Pathway: Metabolic pathways - Acinetobacter defluvii (part 1 of 7)
KEGG pathway adv01100
Organism: Acinetobacter defluvii (Prokaryotes > Bacteria > other Gammaproteobacteria > Acinetobacter)
The steps and any description are KEGG's general ones. This genome's genes are matched to them by orthology.
Class: Pathway map

Fatty acid biosynthesis, elongation (module M00083, complete in this genome):
1. Acetyl-[acyl-carrier protein] + Malonyl-[acyl-carrier protein] <=> Acetoacetyl-[acp]. Acetyl-[acyl-carrier protein] + Malonyl-[acyl-carrier protein] <=> Acetoacetyl-[acp] + CO2 + Acyl-carrier protein (R04355, EC 2.3.1.179, 2.3.1.41). Catalysed by 3-oxoacyl-[acyl-carrier-protein] synthase I: DJ533_15370, DJ533_15475; 3-oxoacyl-[acyl-carrier-protein] synthase II: DJ533_15460.
2. Acetoacetyl-[acp] <=> (3R)-3-Hydroxybutanoyl-[acyl-carrier protein]. (3R)-3-Hydroxybutanoyl-[acyl-carrier protein] + NADP+ <=> Acetoacetyl-[acp] + NADPH + H+ (R04533, EC 1.1.1.100). Catalysed by 3-oxoacyl-[acyl-carrier protein] reductase: DJ533_10230, DJ533_11620, fabG (DJ533_14790), fabG (DJ533_15465).
3. (3R)-3-Hydroxybutanoyl-[acyl-carrier protein] <=> But-2-enoyl-[acyl-carrier protein]. (3R)-3-Hydroxybutanoyl-[acyl-carrier protein] <=> But-2-enoyl-[acyl-carrier protein] + H2O (R04428, EC 4.2.1.59). Catalysed by 3-hydroxyacyl-[acyl-carrier-protein] dehydratase: fabZ (DJ533_08535).
4. But-2-enoyl-[acyl-carrier protein] <=> Butyryl-[acp]. Butyryl-[acp] + NAD+ <=> But-2-enoyl-[acyl-carrier protein] + NADH + H+ (R04429, EC 1.3.1.9). Catalysed by enoyl-[acyl-carrier protein] reductase I: DJ533_15680. Alternatively: Butyryl-[acp] + NADP+ <=> But-2-enoyl-[acyl-carrier protein] + NADPH + H+ (R04430, EC 1.3.1.10). Catalysed by enoyl-[acyl-carrier protein] reductase I: DJ533_15680.
5. Butyryl-[acp] + Malonyl-[acyl-carrier protein] <=> 3-Oxohexanoyl-[acp]. Butyryl-[acp] + Malonyl-[acyl-carrier protein] <=> 3-Oxohexanoyl-[acp] + CO2 + Acyl-carrier protein (R04952, EC 2.3.1.179, 2.3.1.41). Catalysed by 3-oxoacyl-[acyl-carrier-protein] synthase I: DJ533_15370, DJ533_15475; 3-oxoacyl-[acyl-carrier-protein] synthase II: DJ533_15460.
6. 3-Oxohexanoyl-[acp] <=> (3R)-3-Hydroxyhexanoyl-[acyl-carrier protein]. (3R)-3-Hydroxyhexanoyl-[acyl-carrier protein] + NADP+ <=> 3-Oxohexanoyl-[acp] + NADPH + H+ (R04953, EC 1.1.1.100). Catalysed by 3-oxoacyl-[acyl-carrier protein] reductase: DJ533_10230, DJ533_11620, fabG.
7. (3R)-3-Hydroxyhexanoyl-[acyl-carrier protein] <=> trans-Hex-2-enoyl-[acp]. (3R)-3-Hydroxyhexanoyl-[acyl-carrier protein] <=> trans-Hex-2-enoyl-[acp] + H2O (R04954, EC 4.2.1.59). Catalysed by 3-hydroxyacyl-[acyl-carrier-protein] dehydratase: fabZ.
8. trans-Hex-2-enoyl-[acp] <=> Hexanoyl-[acp]. Hexanoyl-[acp] + NAD+ <=> trans-Hex-2-enoyl-[acp] + NADH + H+ (R04955, EC 1.3.1.9). Catalysed by enoyl-[acyl-carrier protein] reductase I: DJ533_15680. Alternatively: Hexanoyl-[acp] + NADP+ <=> trans-Hex-2-enoyl-[acp] + NADPH + H+ (R04956, EC 1.3.1.10). Catalysed by enoyl-[acyl-carrier protein] reductase I: DJ533_15680.
9. Hexanoyl-[acp] + Malonyl-[acyl-carrier protein] <=> 3-Oxooctanoyl-[acp]. Hexanoyl-[acp] + Malonyl-[acyl-carrier protein] <=> 3-Oxooctanoyl-[acp] + CO2 + Acyl-carrier protein (R04957, EC 2.3.1.179, 2.3.1.41). Catalysed by 3-oxoacyl-[acyl-carrier-protein] synthase I: DJ533_15370, DJ533_15475; 3-oxoacyl-[acyl-carrier-protein] synthase II: DJ533_15460.
10. 3-Oxooctanoyl-[acp] <=> (3R)-3-Hydroxyoctanoyl-[acyl-carrier protein]. (3R)-3-Hydroxyoctanoyl-[acyl-carrier protein] + NADP+ <=> 3-Oxooctanoyl-[acp] + NADPH + H+ (R04536, EC 1.1.1.100). Catalysed by 3-oxoacyl-[acyl-carrier protein] reductase: DJ533_10230, DJ533_11620, fabG.
11. (3R)-3-Hydroxyoctanoyl-[acyl-carrier protein] <=> trans-Oct-2-enoyl-[acp]. (3R)-3-Hydroxyoctanoyl-[acyl-carrier protein] <=> trans-Oct-2-enoyl-[acp] + H2O (R04537, EC 4.2.1.59). Catalysed by 3-hydroxyacyl-[acyl-carrier-protein] dehydratase: fabZ.
12. trans-Oct-2-enoyl-[acp] <=> Octanoyl-[acp]. Octanoyl-[acp] + NAD+ <=> trans-Oct-2-enoyl-[acp] + NADH + H+ (R04958, EC 1.3.1.9). Catalysed by enoyl-[acyl-carrier protein] reductase I: DJ533_15680. Alternatively: Octanoyl-[acp] + NADP+ <=> trans-Oct-2-enoyl-[acp] + NADPH + H+ (R04959, EC 1.3.1.10). Catalysed by enoyl-[acyl-carrier protein] reductase I: DJ533_15680.
13. Octanoyl-[acp] + Malonyl-[acyl-carrier protein] <=> 3-Oxodecanoyl-[acp]. Octanoyl-[acp] + Malonyl-[acyl-carrier protein] <=> 3-Oxodecanoyl-[acp] + CO2 + Acyl-carrier protein (R04960, EC 2.3.1.179, 2.3.1.41). Catalysed by 3-oxoacyl-[acyl-carrier-protein] synthase I: DJ533_15370, DJ533_15475; 3-oxoacyl-[acyl-carrier-protein] synthase II: DJ533_15460.
14. 3-Oxodecanoyl-[acp] <=> (3R)-3-Hydroxydecanoyl-[acyl-carrier protein]. (3R)-3-Hydroxydecanoyl-[acyl-carrier protein] + NADP+ <=> 3-Oxodecanoyl-[acp] + NADPH (R04534, EC 1.1.1.100). Catalysed by 3-oxoacyl-[acyl-carrier protein] reductase: DJ533_10230, DJ533_11620, fabG.
15. (3R)-3-Hydroxydecanoyl-[acyl-carrier protein] <=> trans-Dec-2-enoyl-[acp]. (3R)-3-Hydroxydecanoyl-[acyl-carrier protein] <=> trans-Dec-2-enoyl-[acp] + H2O (R04535, EC 4.2.1.59). Catalysed by 3-hydroxyacyl-[acyl-carrier-protein] dehydratase: fabZ.
16. trans-Dec-2-enoyl-[acp] <=> Decanoyl-[acp]. Decanoyl-[acp] + NAD+ <=> trans-Dec-2-enoyl-[acp] + NADH + H+ (R04961, EC 1.3.1.9). Catalysed by enoyl-[acyl-carrier protein] reductase I: DJ533_15680. Alternatively: Decanoyl-[acp] + NADP+ <=> trans-Dec-2-enoyl-[acp] + NADPH + H+ (R04962, EC 1.3.1.10). Catalysed by enoyl-[acyl-carrier protein] reductase I: DJ533_15680.
17. Decanoyl-[acp] + Malonyl-[acyl-carrier protein] <=> 3-Oxododecanoyl-[acp]. Decanoyl-[acp] + Malonyl-[acyl-carrier protein] <=> 3-Oxododecanoyl-[acp] + CO2 + Acyl-carrier protein (R04963, EC 2.3.1.179, 2.3.1.41). Catalysed by 3-oxoacyl-[acyl-carrier-protein] synthase I: DJ533_15370, DJ533_15475; 3-oxoacyl-[acyl-carrier-protein] synthase II: DJ533_15460.
18. 3-Oxododecanoyl-[acp] <=> (3R)-3-Hydroxydodecanoyl-[acyl-carrier protein]. (3R)-3-Hydroxydodecanoyl-[acyl-carrier protein] + NADP+ <=> 3-Oxododecanoyl-[acp] + NADPH + H+ (R04964, EC 1.1.1.100). Catalysed by 3-oxoacyl-[acyl-carrier protein] reductase: DJ533_10230, DJ533_11620, fabG.
19. (3R)-3-Hydroxydodecanoyl-[acyl-carrier protein] <=> trans-Dodec-2-enoyl-[acp]. (3R)-3-Hydroxydodecanoyl-[acyl-carrier protein] <=> trans-Dodec-2-enoyl-[acp] + H2O (R04965, EC 4.2.1.59). Catalysed by 3-hydroxyacyl-[acyl-carrier-protein] dehydratase: fabZ.
20. trans-Dodec-2-enoyl-[acp] <=> Dodecanoyl-[acyl-carrier protein]. Dodecanoyl-[acyl-carrier protein] + NAD+ <=> trans-Dodec-2-enoyl-[acp] + NADH + H+ (R04724, EC 1.3.1.9). Catalysed by enoyl-[acyl-carrier protein] reductase I: DJ533_15680. Alternatively: Dodecanoyl-[acyl-carrier protein] + NADP+ <=> trans-Dodec-2-enoyl-[acp] + NADPH + H+ (R04725, EC 1.3.1.10). Catalysed by enoyl-[acyl-carrier protein] reductase I: DJ533_15680.
21. Dodecanoyl-[acyl-carrier protein] + Malonyl-[acyl-carrier protein] <=> 3-Oxotetradecanoyl-[acp]. Dodecanoyl-[acyl-carrier protein] + Malonyl-[acyl-carrier protein] <=> 3-Oxotetradecanoyl-[acp] + CO2 + Acyl-carrier protein (R04726, EC 2.3.1.179, 2.3.1.41). Catalysed by 3-oxoacyl-[acyl-carrier-protein] synthase I: DJ533_15370, DJ533_15475; 3-oxoacyl-[acyl-carrier-protein] synthase II: DJ533_15460.
22. 3-Oxotetradecanoyl-[acp] <=> (3R)-3-Hydroxytetradecanoyl-[acyl-carrier protein]. (3R)-3-Hydroxytetradecanoyl-[acyl-carrier protein] + NADP+ <=> 3-Oxotetradecanoyl-[acp] + NADPH + H+ (R04566, EC 1.1.1.100). Catalysed by 3-oxoacyl-[acyl-carrier protein] reductase: DJ533_10230, DJ533_11620, fabG.
23. (3R)-3-Hydroxytetradecanoyl-[acyl-carrier protein] <=> trans-Tetradec-2-enoyl-[acp]. (3R)-3-Hydroxytetradecanoyl-[acyl-carrier protein] <=> trans-Tetradec-2-enoyl-[acp] + H2O (R04568, EC 4.2.1.59). Catalysed by 3-hydroxyacyl-[acyl-carrier-protein] dehydratase: fabZ.
24. trans-Tetradec-2-enoyl-[acp] <=> Tetradecanoyl-[acp]. Tetradecanoyl-[acp] + NAD+ <=> trans-Tetradec-2-enoyl-[acp] + NADH + H+ (R04966, EC 1.3.1.9). Catalysed by enoyl-[acyl-carrier protein] reductase I: DJ533_15680. Alternatively: Tetradecanoyl-[acp] + NADP+ <=> trans-Tetradec-2-enoyl-[acp] + NADPH + H+ (R04967, EC 1.3.1.10). Catalysed by enoyl-[acyl-carrier protein] reductase I: DJ533_15680.
25. Tetradecanoyl-[acp] + Malonyl-[acyl-carrier protein] <=> 3-Oxohexadecanoyl-[acp]. Tetradecanoyl-[acp] + Malonyl-[acyl-carrier protein] <=> 3-Oxohexadecanoyl-[acp] + CO2 + Acyl-carrier protein (R04968, EC 2.3.1.179, 2.3.1.41). Catalysed by 3-oxoacyl-[acyl-carrier-protein] synthase I: DJ533_15370, DJ533_15475; 3-oxoacyl-[acyl-carrier-protein] synthase II: DJ533_15460.
26. 3-Oxohexadecanoyl-[acp] <=> (3R)-3-Hydroxypalmitoyl-[acyl-carrier protein]. (3R)-3-Hydroxypalmitoyl-[acyl-carrier protein] + NADP+ <=> 3-Oxohexadecanoyl-[acp] + NADPH + H+ (R04543, EC 1.1.1.100). Catalysed by 3-oxoacyl-[acyl-carrier protein] reductase: DJ533_10230, DJ533_11620, fabG.
27. (3R)-3-Hydroxypalmitoyl-[acyl-carrier protein] <=> trans-Hexadec-2-enoyl-[acp]. (3R)-3-Hydroxypalmitoyl-[acyl-carrier protein] <=> trans-Hexadec-2-enoyl-[acp] + H2O (R04544, EC 4.2.1.59). Catalysed by 3-hydroxyacyl-[acyl-carrier-protein] dehydratase: fabZ.
28. trans-Hexadec-2-enoyl-[acp] <=> Hexadecanoyl-[acp]. Hexadecanoyl-[acp] + NAD+ <=> trans-Hexadec-2-enoyl-[acp] + NADH + H+ (R04969, EC 1.3.1.9). Catalysed by enoyl-[acyl-carrier protein] reductase I: DJ533_15680. Alternatively: Hexadecanoyl-[acp] + NADP+ <=> trans-Hexadec-2-enoyl-[acp] + NADPH + H+ (R04970, EC 1.3.1.10). Catalysed by enoyl-[acyl-carrier protein] reductase I: DJ533_15680.

beta-Oxidation (module M00087, complete in this genome):
1. Palmitoyl-CoA <=> trans-Hexadec-2-enoyl-CoA. Palmitoyl-CoA + FAD <=> trans-Hexadec-2-enoyl-CoA + FADH2 (R01279, EC 1.3.8.7, 1.3.8.8, 1.3.99.-). Catalysed by acyl-CoA dehydrogenase: DJ533_05330, DJ533_09810, DJ533_11110; long-chain-acyl-CoA dehydrogenase: DJ533_05065, DJ533_08910; acyl-CoA dehydrogenase: DJ533_12360.
2. trans-Hexadec-2-enoyl-CoA <=> (S)-3-Hydroxyhexadecanoyl-CoA. (S)-3-Hydroxyhexadecanoyl-CoA <=> trans-Hexadec-2-enoyl-CoA + H2O (R04738, EC 4.2.1.17). Catalysed by enoyl-CoA hydratase: DJ533_09285; 3-hydroxyacyl-CoA dehydrogenase / enoyl-CoA hydratase / 3-hydroxybutyryl-CoA epimerase: DJ533_05770; 3-hydroxyacyl-CoA dehydrogenase / enoyl-CoA hydratase / 3-hydroxybutyryl-CoA epimerase / enoyl-CoA isomerase: fadB (DJ533_03940).
3. (S)-3-Hydroxyhexadecanoyl-CoA <=> 3-Oxopalmitoyl-CoA. (S)-3-Hydroxyhexadecanoyl-CoA + NAD+ <=> 3-Oxopalmitoyl-CoA + NADH + H+ (R04737, EC 1.1.1.35). Catalysed by 3-hydroxyacyl-CoA dehydrogenase / enoyl-CoA hydratase / 3-hydroxybutyryl-CoA epimerase: DJ533_05770; 3-hydroxyacyl-CoA dehydrogenase / enoyl-CoA hydratase / 3-hydroxybutyryl-CoA epimerase / enoyl-CoA isomerase: fadB.
4. 3-Oxopalmitoyl-CoA <=> Tetradecanoyl-CoA + Acetyl-CoA. Tetradecanoyl-CoA + Acetyl-CoA <=> CoA + 3-Oxopalmitoyl-CoA (R03991, EC 2.3.1.16). Catalysed by acetyl-CoA acyltransferase: fadA (DJ533_03935).
5. Tetradecanoyl-CoA <=> trans-Tetradec-2-enoyl-CoA. Tetradecanoyl-CoA + FAD <=> trans-Tetradec-2-enoyl-CoA + FADH2 (R03990, EC 1.3.8.7, 1.3.8.8, 1.3.99.-). Catalysed by acyl-CoA dehydrogenase: DJ533_05330, DJ533_09810, DJ533_11110; long-chain-acyl-CoA dehydrogenase: DJ533_05065, DJ533_08910; acyl-CoA dehydrogenase: DJ533_12360.
6. trans-Tetradec-2-enoyl-CoA <=> (S)-3-Hydroxytetradecanoyl-CoA. (S)-3-Hydroxytetradecanoyl-CoA <=> trans-Tetradec-2-enoyl-CoA + H2O (R04740, EC 4.2.1.17). Catalysed by enoyl-CoA hydratase: DJ533_09285; 3-hydroxyacyl-CoA dehydrogenase / enoyl-CoA hydratase / 3-hydroxybutyryl-CoA epimerase: DJ533_05770; 3-hydroxyacyl-CoA dehydrogenase / enoyl-CoA hydratase / 3-hydroxybutyryl-CoA epimerase / enoyl-CoA isomerase: fadB.
7. (S)-3-Hydroxytetradecanoyl-CoA <=> 3-Oxotetradecanoyl-CoA. (S)-3-Hydroxytetradecanoyl-CoA + NAD+ <=> 3-Oxotetradecanoyl-CoA + NADH (R04739, EC 1.1.1.35). Catalysed by 3-hydroxyacyl-CoA dehydrogenase / enoyl-CoA hydratase / 3-hydroxybutyryl-CoA epimerase: DJ533_05770; 3-hydroxyacyl-CoA dehydrogenase / enoyl-CoA hydratase / 3-hydroxybutyryl-CoA epimerase / enoyl-CoA isomerase: fadB.
8. 3-Oxotetradecanoyl-CoA <=> Lauroyl-CoA + Acetyl-CoA. Lauroyl-CoA + Acetyl-CoA <=> CoA + 3-Oxotetradecanoyl-CoA (R03858, EC 2.3.1.16). Catalysed by acetyl-CoA acyltransferase: fadA.
9. Lauroyl-CoA <=> 2-trans-Dodecenoyl-CoA. Lauroyl-CoA + FAD <=> 2-trans-Dodecenoyl-CoA + FADH2 (R03857, EC 1.3.8.7, 1.3.8.8, 1.3.99.-). Catalysed by acyl-CoA dehydrogenase: DJ533_05330, DJ533_09810, DJ533_11110; long-chain-acyl-CoA dehydrogenase: DJ533_05065, DJ533_08910; acyl-CoA dehydrogenase: DJ533_12360.
10. 2-trans-Dodecenoyl-CoA <=> (S)-3-Hydroxydodecanoyl-CoA. (S)-3-Hydroxydodecanoyl-CoA <=> 2-trans-Dodecenoyl-CoA + H2O (R04170, EC 4.2.1.17). Catalysed by enoyl-CoA hydratase: DJ533_09285; 3-hydroxyacyl-CoA dehydrogenase / enoyl-CoA hydratase / 3-hydroxybutyryl-CoA epimerase: DJ533_05770; 3-hydroxyacyl-CoA dehydrogenase / enoyl-CoA hydratase / 3-hydroxybutyryl-CoA epimerase / enoyl-CoA isomerase: fadB.
11. (S)-3-Hydroxydodecanoyl-CoA <=> 3-Oxododecanoyl-CoA. (S)-3-Hydroxydodecanoyl-CoA + NAD+ <=> 3-Oxododecanoyl-CoA + NADH + H+ (R04741, EC 1.1.1.35). Catalysed by 3-hydroxyacyl-CoA dehydrogenase / enoyl-CoA hydratase / 3-hydroxybutyryl-CoA epimerase: DJ533_05770; 3-hydroxyacyl-CoA dehydrogenase / enoyl-CoA hydratase / 3-hydroxybutyryl-CoA epimerase / enoyl-CoA isomerase: fadB.
12. 3-Oxododecanoyl-CoA <=> Decanoyl-CoA + Acetyl-CoA. Decanoyl-CoA + Acetyl-CoA <=> CoA + 3-Oxododecanoyl-CoA (R04742, EC 2.3.1.16). Catalysed by acetyl-CoA acyltransferase: fadA.
13. Decanoyl-CoA <=> trans-Dec-2-enoyl-CoA. Decanoyl-CoA + FAD <=> trans-Dec-2-enoyl-CoA + FADH2 (R04754, EC 1.3.8.7, 1.3.8.8, 1.3.99.-). Catalysed by acyl-CoA dehydrogenase: DJ533_05330, DJ533_09810, DJ533_11110; long-chain-acyl-CoA dehydrogenase: DJ533_05065, DJ533_08910; acyl-CoA dehydrogenase: DJ533_12360.
14. trans-Dec-2-enoyl-CoA <=> (S)-Hydroxydecanoyl-CoA. (S)-Hydroxydecanoyl-CoA <=> trans-Dec-2-enoyl-CoA + H2O (R04744, EC 4.2.1.17). Catalysed by enoyl-CoA hydratase: DJ533_09285; 3-hydroxyacyl-CoA dehydrogenase / enoyl-CoA hydratase / 3-hydroxybutyryl-CoA epimerase: DJ533_05770; 3-hydroxyacyl-CoA dehydrogenase / enoyl-CoA hydratase / 3-hydroxybutyryl-CoA epimerase / enoyl-CoA isomerase: fadB.
15. (S)-Hydroxydecanoyl-CoA <=> 3-Oxodecanoyl-CoA. Reaction R04743. No gene is listed for this step.
16. 3-Oxodecanoyl-CoA <=> Octanoyl-CoA + Acetyl-CoA. Octanoyl-CoA + Acetyl-CoA <=> CoA + 3-Oxodecanoyl-CoA (R03778, EC 2.3.1.16). Catalysed by acetyl-CoA acyltransferase: fadA.
17. Octanoyl-CoA <=> trans-Oct-2-enoyl-CoA. Octanoyl-CoA + FAD <=> trans-Oct-2-enoyl-CoA + FADH2 (R03777, EC 1.3.8.7, 1.3.8.8, 1.3.99.-). Catalysed by acyl-CoA dehydrogenase: DJ533_05330, DJ533_09810, DJ533_11110; long-chain-acyl-CoA dehydrogenase: DJ533_05065, DJ533_08910; acyl-CoA dehydrogenase: DJ533_12360.
18. trans-Oct-2-enoyl-CoA <=> (S)-3-Hydroxyoctanoyl-CoA. (S)-3-Hydroxyoctanoyl-CoA <=> trans-Oct-2-enoyl-CoA + H2O (R04746, EC 4.2.1.17). Catalysed by enoyl-CoA hydratase: DJ533_09285; 3-hydroxyacyl-CoA dehydrogenase / enoyl-CoA hydratase / 3-hydroxybutyryl-CoA epimerase: DJ533_05770; 3-hydroxyacyl-CoA dehydrogenase / enoyl-CoA hydratase / 3-hydroxybutyryl-CoA epimerase / enoyl-CoA isomerase: fadB.
19. (S)-3-Hydroxyoctanoyl-CoA <=> 3-Oxooctanoyl-CoA. (S)-3-Hydroxyoctanoyl-CoA + NAD+ <=> 3-Oxooctanoyl-CoA + NADH + H+ (R04745, EC 1.1.1.35). Catalysed by 3-hydroxyacyl-CoA dehydrogenase / enoyl-CoA hydratase / 3-hydroxybutyryl-CoA epimerase: DJ533_05770; 3-hydroxyacyl-CoA dehydrogenase / enoyl-CoA hydratase / 3-hydroxybutyryl-CoA epimerase / enoyl-CoA isomerase: fadB.
20. 3-Oxooctanoyl-CoA <=> Hexanoyl-CoA + Acetyl-CoA. Hexanoyl-CoA + Acetyl-CoA <=> CoA + 3-Oxooctanoyl-CoA (R04747, EC 2.3.1.16). Catalysed by acetyl-CoA acyltransferase: fadA.
21. Hexanoyl-CoA <=> trans-Hex-2-enoyl-CoA. Hexanoyl-CoA + FAD <=> trans-Hex-2-enoyl-CoA + FADH2 (R04751, EC 1.3.8.1, 1.3.8.7, 1.3.8.8, 1.3.99.-). Catalysed by butyryl-CoA dehydrogenase: DJ533_09280; acyl-CoA dehydrogenase: DJ533_05330, DJ533_09810, DJ533_11110; long-chain-acyl-CoA dehydrogenase: DJ533_05065, DJ533_08910; acyl-CoA dehydrogenase: DJ533_12360.
22. trans-Hex-2-enoyl-CoA <=> (S)-Hydroxyhexanoyl-CoA. (S)-Hydroxyhexanoyl-CoA <=> trans-Hex-2-enoyl-CoA + H2O (R04749, EC 4.2.1.17). Catalysed by enoyl-CoA hydratase: DJ533_09285; 3-hydroxyacyl-CoA dehydrogenase / enoyl-CoA hydratase / 3-hydroxybutyryl-CoA epimerase: DJ533_05770; 3-hydroxyacyl-CoA dehydrogenase / enoyl-CoA hydratase / 3-hydroxybutyryl-CoA epimerase / enoyl-CoA isomerase: fadB.
23. (S)-Hydroxyhexanoyl-CoA <=> 3-Oxohexanoyl-CoA. (S)-Hydroxyhexanoyl-CoA + NAD+ <=> 3-Oxohexanoyl-CoA + NADH + H+ (R04748, EC 1.1.1.35). Catalysed by 3-hydroxyacyl-CoA dehydrogenase / enoyl-CoA hydratase / 3-hydroxybutyryl-CoA epimerase: DJ533_05770; 3-hydroxyacyl-CoA dehydrogenase / enoyl-CoA hydratase / 3-hydroxybutyryl-CoA epimerase / enoyl-CoA isomerase: fadB.
24. 3-Oxohexanoyl-CoA <=> Butanoyl-CoA + Acetyl-CoA. Acetyl-CoA + Butanoyl-CoA <=> CoA + 3-Oxohexanoyl-CoA (R01177, EC 2.3.1.16, 2.3.1.9). Catalysed by acetyl-CoA C-acetyltransferase: DJ533_05775, DJ533_08795, DJ533_10235, DJ533_15445; acetyl-CoA acyltransferase: fadA.
25. Butanoyl-CoA <=> Crotonoyl-CoA. Butanoyl-CoA + FAD <=> FADH2 + Crotonoyl-CoA (R01175, EC 1.3.8.1, 1.3.8.7, 1.3.99.-). Catalysed by butyryl-CoA dehydrogenase: DJ533_09280; acyl-CoA dehydrogenase: DJ533_05330, DJ533_09810, DJ533_11110; acyl-CoA dehydrogenase: DJ533_12360.
26. Crotonoyl-CoA <=> (S)-3-Hydroxybutanoyl-CoA. (S)-3-Hydroxybutanoyl-CoA <=> Crotonoyl-CoA + H2O (R03026, EC 4.2.1.17). Catalysed by enoyl-CoA hydratase: DJ533_09285; 3-hydroxyacyl-CoA dehydrogenase / enoyl-CoA hydratase / 3-hydroxybutyryl-CoA epimerase: DJ533_05770; 3-hydroxyacyl-CoA dehydrogenase / enoyl-CoA hydratase / 3-hydroxybutyryl-CoA epimerase / enoyl-CoA isomerase: fadB.
27. (S)-3-Hydroxybutanoyl-CoA <=> Acetoacetyl-CoA. (S)-3-Hydroxybutanoyl-CoA + NAD+ <=> Acetoacetyl-CoA + NADH + H+ (R01975, EC 1.1.1.35). Catalysed by 3-hydroxyacyl-CoA dehydrogenase / enoyl-CoA hydratase / 3-hydroxybutyryl-CoA epimerase: DJ533_05770; 3-hydroxyacyl-CoA dehydrogenase / enoyl-CoA hydratase / 3-hydroxybutyryl-CoA epimerase / enoyl-CoA isomerase: fadB.
28. Acetoacetyl-CoA <=> Acetyl-CoA. 2 Acetyl-CoA <=> CoA + Acetoacetyl-CoA (R00238, EC 2.3.1.16, 2.3.1.9). Catalysed by acetyl-CoA C-acetyltransferase: DJ533_05775, DJ533_08795, DJ533_10235, DJ533_15445; acetyl-CoA acyltransferase: fadA.

Citrate cycle (TCA cycle, Krebs cycle) (module M00009, complete in this genome):
1. Acetyl-CoA + Oxaloacetate <=> Citrate. Citrate + CoA <=> Acetyl-CoA + H2O + Oxaloacetate (R00351, EC 2.3.3.1, 2.3.3.5). Catalysed by citrate synthase: gltA (DJ533_06690); 2-methylcitrate synthase: prpC (DJ533_08350).
2. Citrate <=> Isocitrate. Citrate <=> cis-Aconitate + H2O (R01325, EC 4.2.1.3). Catalysed by aconitate hydratase 2 / 2-methylisocitrate dehydratase: DJ533_08050; aconitate hydratase A / 2-methylisocitrate dehydratase: acnA (DJ533_16295). Then: Isocitrate <=> cis-Aconitate + H2O (R01900, EC 4.2.1.3). Catalysed by aconitate hydratase 2 / 2-methylisocitrate dehydratase: DJ533_08050; aconitate hydratase A / 2-methylisocitrate dehydratase: acnA. Alternatively: Citrate <=> Isocitrate (R01324, EC 4.2.1.3). Catalysed by aconitate hydratase 2 / 2-methylisocitrate dehydratase: DJ533_08050; aconitate hydratase A / 2-methylisocitrate dehydratase: acnA.
3. Isocitrate <=> 2-Oxoglutarate. Isocitrate + NADP+ <=> Oxalosuccinate + NADPH + H+ (R01899, EC 1.1.1.42). Catalysed by isocitrate dehydrogenase: DJ533_05555, DJ533_12350. Then: Oxalosuccinate <=> 2-Oxoglutarate + CO2 (R00268, EC 1.1.1.42). Catalysed by isocitrate dehydrogenase: DJ533_05555, DJ533_12350. Alternatively: Isocitrate + NADP+ <=> 2-Oxoglutarate + CO2 + NADPH + H+ (R00267, EC 1.1.1.42). Catalysed by isocitrate dehydrogenase: DJ533_05555, DJ533_12350.
4. 2-Oxoglutarate + Enzyme N6-(lipoyl)lysine => [Dihydrolipoyllysine-residue succinyltransferase] S-succinyldihydrolipoyllysine. 2-Oxoglutarate + Thiamin diphosphate <=> 3-Carboxy-1-hydroxypropyl-ThPP + CO2 (R00621, EC 1.2.4.2). Catalysed by 2-oxoglutarate dehydrogenase E1 component: DJ533_06715. Then: 3-Carboxy-1-hydroxypropyl-ThPP + Enzyme N6-(lipoyl)lysine <=> [Dihydrolipoyllysine-residue succinyltransferase] S-succinyldihydrolipoyllysine + Thiamin diphosphate (R03316, EC 1.2.4.2). Catalysed by 2-oxoglutarate dehydrogenase E1 component: DJ533_06715. Alternatively: 2-Oxoglutarate + Enzyme N6-(lipoyl)lysine <=> [Dihydrolipoyllysine-residue succinyltransferase] S-succinyldihydrolipoyllysine + CO2 (R01700, EC 1.2.4.2). Catalysed by 2-oxoglutarate dehydrogenase E1 component: DJ533_06715.
5. [Dihydrolipoyllysine-residue succinyltransferase] S-succinyldihydrolipoyllysine => Succinyl-CoA + Enzyme N6-(dihydrolipoyl)lysine. Succinyl-CoA + Enzyme N6-(dihydrolipoyl)lysine <=> CoA + [Dihydrolipoyllysine-residue succinyltransferase] S-succinyldihydrolipoyllysine (R02570, EC 2.3.1.61). Catalysed by 2-oxoglutarate dehydrogenase E2 component (dihydrolipoamide succinyltransferase): odhB (DJ533_06720).
6. Enzyme N6-(dihydrolipoyl)lysine <=> Enzyme N6-(lipoyl)lysine. Enzyme N6-(dihydrolipoyl)lysine + NAD+ <=> Enzyme N6-(lipoyl)lysine + NADH + H+ (R07618, EC 1.8.1.4). Catalysed by dihydrolipoyl dehydrogenase: lpdA (DJ533_06725), DJ533_15925.
7. Succinyl-CoA <=> Succinate. ATP + Succinate + CoA <=> ADP + Orthophosphate + Succinyl-CoA (R00405, EC 6.2.1.5). Catalysed by succinyl-CoA synthetase alpha subunit: sucD (DJ533_06735); succinyl-CoA synthetase beta subunit: sucC (DJ533_06730). Alternatively: Succinyl-CoA + Acetate <=> Acetyl-CoA + Succinate (R10343, EC 2.8.3.18). Catalysed by succinyl-CoA:acetate CoA-transferase: DJ533_08800, DJ533_17660.
8. Succinate <=> Fumarate. Quinone + Succinate <=> Hydroquinone + Fumarate (R02164, EC 1.3.5.1). Catalysed by succinate dehydrogenase flavoprotein subunit: DJ533_06705; succinate dehydrogenase iron-sulfur subunit: DJ533_06710; succinate dehydrogenase cytochrome b subunit: sdhC (DJ533_00965), sdhC (DJ533_06695); succinate dehydrogenase membrane anchor subunit: sdhD (DJ533_06700).
9. Fumarate <=> (S)-Malate. (S)-Malate <=> Fumarate + H2O (R01082, EC 4.2.1.2). Catalysed by fumarate hydratase, class I: DJ533_16375; fumarate hydratase, class II: fumC (DJ533_09440).
10. (S)-Malate <=> Oxaloacetate. (S)-Malate + NAD+ <=> Oxaloacetate + NADH + H+ (R00342, EC 1.1.1.37). Catalysed by malate dehydrogenase: DJ533_05255. Alternatively: (S)-Malate + Quinone <=> Oxaloacetate + Hydroquinone (R00361, EC 1.1.5.4). Catalysed by malate dehydrogenase (quinone): mqo (DJ533_08065).

Tetrahydrofolate biosynthesis, GTP => THF (module M00126, complete in this genome):
1. GTP <=> Formamidopyrimidine nucleoside triphosphate. GTP + H2O <=> Formamidopyrimidine nucleoside triphosphate (R00428, EC 3.5.4.16). Catalysed by GTP cyclohydrolase IA: folE (DJ533_08195).
2. Formamidopyrimidine nucleoside triphosphate <=> 2,5-Diaminopyrimidine nucleoside triphosphate. Formamidopyrimidine nucleoside triphosphate + H2O <=> 2,5-Diaminopyrimidine nucleoside triphosphate + Formate (R05046, EC 3.5.4.16). Catalysed by GTP cyclohydrolase IA: folE.
3. 2,5-Diaminopyrimidine nucleoside triphosphate <=> 2,5-Diamino-6-(5'-triphosphoryl-3',4'-trihydroxy-2'-oxopentyl)-amino-4-oxopyrimidine (R05048, EC 3.5.4.16). Catalysed by GTP cyclohydrolase IA: folE.
4. 2,5-Diamino-6-(5'-triphosphoryl-3',4'-trihydroxy-2'-oxopentyl)-amino-4-oxopyrimidine <=> 7,8-Dihydroneopterin 3'-triphosphate. 7,8-Dihydroneopterin 3'-triphosphate + H2O <=> 2,5-Diamino-6-(5'-triphosphoryl-3',4'-trihydroxy-2'-oxopentyl)-amino-4-oxopyrimidine (R04639, EC 3.5.4.16). Catalysed by GTP cyclohydrolase IA: folE.
5. 7,8-Dihydroneopterin 3'-triphosphate <=> Dihydroneopterin phosphate. Reaction R04638. No gene is listed for this step.
6. Dihydroneopterin phosphate <=> 7,8-Dihydroneopterin. Reaction R04621. No gene is listed for this step.
  Alternative to steps 5-6: 7,8-Dihydroneopterin 3'-triphosphate <=> 7,8-Dihydroneopterin. 7,8-Dihydroneopterin 3'-triphosphate + 3 H2O <=> 7,8-Dihydroneopterin + 3 Orthophosphate (R04620, EC 3.1.3.1). Catalysed by alkaline phosphatase D: DJ533_14155.
7. 7,8-Dihydroneopterin <=> 6-(Hydroxymethyl)-7,8-dihydropterin. 7,8-Dihydroneopterin <=> Glycolaldehyde + 6-(Hydroxymethyl)-7,8-dihydropterin (R03504, EC 4.1.2.25). Catalysed by 7,8-dihydroneopterin aldolase/epimerase/oxygenase: folB (DJ533_07925).
8. 6-(Hydroxymethyl)-7,8-dihydropterin <=> 6-Hydroxymethyl-7,8-dihydropterin diphosphate. ATP + 6-(Hydroxymethyl)-7,8-dihydropterin <=> AMP + 6-Hydroxymethyl-7,8-dihydropterin diphosphate (R03503, EC 2.7.6.3). Catalysed by 2-amino-4-hydroxy-6-hydroxymethyldihydropteridine diphosphokinase: DJ533_07930, folK (DJ533_15765).
9. From the product of step 7: 6-(Hydroxymethyl)-7,8-dihydropterin <=> Dihydropteroate. 6-(Hydroxymethyl)-7,8-dihydropterin + 4-Aminobenzoate <=> Dihydropteroate + H2O (R03066, EC 2.5.1.15). Catalysed by dihydropteroate synthase: folP (DJ533_14175); dihydropteroate synthase type 2: sul2 (DJ533_00920); dihydropteroate synthase type 1: sul1 (DJ533_01165).
10. From the product of step 8: 6-Hydroxymethyl-7,8-dihydropterin diphosphate <=> Dihydropteroate. 6-Hydroxymethyl-7,8-dihydropterin diphosphate + 4-Aminobenzoate <=> Diphosphate + Dihydropteroate (R03067, EC 2.5.1.15). Catalysed by dihydropteroate synthase: folP; dihydropteroate synthase type 2: sul2; dihydropteroate synthase type 1: sul1.
11. Dihydropteroate <=> Dihydrofolate. ATP + Dihydropteroate + L-Glutamate <=> ADP + Orthophosphate + Dihydrofolate (R02237, EC 6.3.2.12, 6.3.2.17). Catalysed by dihydrofolate synthase / folylpolyglutamate synthase: folC (DJ533_05840).
12. Dihydrofolate <=> Tetrahydrofolate. Tetrahydrofolate + NAD+ <=> Dihydrofolate + NADH + H+ (R00936, EC 1.5.1.3). Catalysed by dihydrofolate reductase: DJ533_01095, DJ533_16530. Alternatively: Tetrahydrofolate + NADP+ <=> Dihydrofolate + NADPH + H+ (R00939, EC 1.5.1.3). Catalysed by dihydrofolate reductase: DJ533_01095, DJ533_16530.

De novo purine biosynthesis, PRPP + glutamine => IMP (module M00048, complete in this genome):
1. 5-Phospho-alpha-D-ribose 1-diphosphate + L-Glutamine <=> 5-Phosphoribosylamine. 5-Phosphoribosylamine + Diphosphate + L-Glutamate <=> L-Glutamine + 5-Phospho-alpha-D-ribose 1-diphosphate + H2O (R01072, EC 2.4.2.14). Catalysed by amidophosphoribosyltransferase: purF (DJ533_11755).
2. 5-Phosphoribosylamine <=> 5'-Phosphoribosylglycinamide. ATP + 5-Phosphoribosylamine + Glycine <=> ADP + Orthophosphate + 5'-Phosphoribosylglycinamide (R04144, EC 6.3.4.13). Catalysed by phosphoribosylamine---glycine ligase: purD (DJ533_07320).
3. 5'-Phosphoribosylglycinamide <=> 5'-Phosphoribosyl-N-formylglycinamide. 10-Formyltetrahydrofolate + 5'-Phosphoribosylglycinamide <=> Tetrahydrofolate + 5'-Phosphoribosyl-N-formylglycinamide (R04325, EC 2.1.2.2). Catalysed by phosphoribosylglycinamide formyltransferase 1: DJ533_07560. Alternatively: Formate + ATP + 5'-Phosphoribosylglycinamide <=> ADP + Orthophosphate + 5'-Phosphoribosyl-N-formylglycinamide (R06974, EC 6.3.1.21). Catalysed by phosphoribosylglycinamide formyltransferase 2: purT (DJ533_11325).
4. 5'-Phosphoribosyl-N-formylglycinamide <=> 2-(Formamido)-N1-(5'-phosphoribosyl)acetamidine. ATP + 5'-Phosphoribosyl-N-formylglycinamide + L-Glutamine + H2O <=> ADP + Orthophosphate + 2-(Formamido)-N1-(5'-phosphoribosyl)acetamidine + L-Glutamate (R04463, EC 6.3.5.3). Catalysed by phosphoribosylformylglycinamidine synthase: purL (DJ533_07055).
5. 2-(Formamido)-N1-(5'-phosphoribosyl)acetamidine <=> Aminoimidazole ribotide. ATP + 2-(Formamido)-N1-(5'-phosphoribosyl)acetamidine <=> ADP + Orthophosphate + Aminoimidazole ribotide (R04208, EC 6.3.3.1). Catalysed by phosphoribosylformylglycinamidine cyclo-ligase: purM (DJ533_07565).
6. Aminoimidazole ribotide <=> 5-Carboxyamino-1-(5-phospho-D-ribosyl)imidazole. ATP + Aminoimidazole ribotide + HCO3- <=> ADP + Orthophosphate + 5-Carboxyamino-1-(5-phospho-D-ribosyl)imidazole (R07404, EC 6.3.4.18). Catalysed by 5-(carboxyamino)imidazole ribonucleotide synthase: DJ533_18470.
7. 5-Carboxyamino-1-(5-phospho-D-ribosyl)imidazole <=> 1-(5-Phospho-D-ribosyl)-5-amino-4-imidazolecarboxylate (R07405, EC 5.4.99.18). Catalysed by 5-(carboxyamino)imidazole ribonucleotide mutase: purE (DJ533_18475).
8. 1-(5-Phospho-D-ribosyl)-5-amino-4-imidazolecarboxylate <=> 1-(5'-Phosphoribosyl)-5-amino-4-(N-succinocarboxamide)-imidazole. ATP + 1-(5-Phospho-D-ribosyl)-5-amino-4-imidazolecarboxylate + L-Aspartate <=> ADP + Orthophosphate + 1-(5'-Phosphoribosyl)-5-amino-4-(N-succinocarboxamide)-imidazole (R04591, EC 6.3.2.6). Catalysed by phosphoribosylaminoimidazole-succinocarboxamide synthase: purC (DJ533_02795).
9. 1-(5'-Phosphoribosyl)-5-amino-4-(N-succinocarboxamide)-imidazole <=> 1-(5'-Phosphoribosyl)-5-amino-4-imidazolecarboxamide. 1-(5'-Phosphoribosyl)-5-amino-4-(N-succinocarboxamide)-imidazole <=> Fumarate + 1-(5'-Phosphoribosyl)-5-amino-4-imidazolecarboxamide (R04559, EC 4.3.2.2). Catalysed by adenylosuccinate lyase: purB (DJ533_06970).
10. 1-(5'-Phosphoribosyl)-5-amino-4-imidazolecarboxamide <=> 1-(5'-Phosphoribosyl)-5-formamido-4-imidazolecarboxamide. 10-Formyltetrahydrofolate + 1-(5'-Phosphoribosyl)-5-amino-4-imidazolecarboxamide <=> Tetrahydrofolate + 1-(5'-Phosphoribosyl)-5-formamido-4-imidazolecarboxamide (R04560, EC 2.1.2.3). Catalysed by phosphoribosylaminoimidazolecarboxamide formyltransferase / IMP cyclohydrolase: purH (DJ533_07325).
11. 1-(5'-Phosphoribosyl)-5-formamido-4-imidazolecarboxamide <=> IMP. IMP + H2O <=> 1-(5'-Phosphoribosyl)-5-formamido-4-imidazolecarboxamide (R01127, EC 3.5.4.10). Catalysed by phosphoribosylaminoimidazolecarboxamide formyltransferase / IMP cyclohydrolase: purH.

Valine/isoleucine biosynthesis, pyruvate => valine / 2-oxobutanoate => isoleucine (module M00019, complete in this genome):
1. Pyruvate <=> (S)-2-Acetolactate. (S)-2-Acetolactate + CO2 <=> 2 Pyruvate (R00226, EC 2.2.1.6). Catalysed by acetolactate synthase I/II/III large subunit: DJ533_15625; acetolactate synthase I/III small subunit: ilvN (DJ533_15620).
2. (S)-2-Acetolactate <=> 3-Hydroxy-3-methyl-2-oxobutanoic acid (R05071, EC 1.1.1.86). Catalysed by ketol-acid reductoisomerase: ilvC (DJ533_15615).
